# Cardiolipin Biosynthesis CL(10:0/i-20:0/i-20:0/21:0) (SMP0256725)

Organism: Mus musculus
Category: Metabolite Pathway / Metabolic

## Description
Cardiolipin (CL) is an important component of the inner mitochondrial membrane where it constitutes about 20% of the total lipid composition. It is essential for the optimal function of numerous enzymes that are involved in mitochondrial energy metabolism (Wikipedia). Cardiolipin biosynthesis occurs mainly in the mitochondria, but there also exists an alternative synthesis route for CDP-diacylglycerol that takes place in the endoplasmic reticulum. This second route may supplement this pathway. All membrane-localized enzymes are coloured dark green in the image. First, dihydroxyacetone phosphate (or glycerone phosphate) from glycolysis is used by the cytosolic enzyme glycerol-3-phosphate dehydrogenase [NAD(+)] to synthesize sn-glycerol 3-phosphate. Second, the mitochondrial outer membrane enzyme glycerol-3-phosphate acyltransferase esterifies an acyl-group to the sn-1 position of sn-glycerol 3-phosphate to form 1-acyl-sn-glycerol 3-phosphate (lysophosphatidic acid or LPA). Third, the enzyme 1-acyl-sn-glycerol-3-phosphate acyltransferase converts LPA into phosphatidic acid (PA or 1,2-diacyl-sn-glycerol 3-phosphate) by esterifying an acyl-group to the sn-2 position of the glycerol backbone. PA is then transferred to the inner mitochondrial membrane to continue cardiolipin synthesis. Fourth, magnesium-dependent phosphatidate cytidylyltransferase catalyzes the conversion of PA into CDP-diacylglycerol. Fifth, CDP-diacylglycerol--glycerol-3-phosphate 3-phosphatidyltransferase synthesizes phosphatidylglycerophosphate (PGP). Sixth, phosphatidylglycerophosphatase and protein-tyrosine phosphatase dephosphorylates PGP to form phosphatidylglycerol (PG). Last, cardiolipin synthase catalyzes the synthesis of cardiolipin by transferring a phosphatidyl group from a second CDP-diacylglycerol to PG. It requires a divalent metal cation cofactor.

## References
PMID 3027100, PMID 3755721, PMID 3015943, PMID 1721057, PMID 16682971, PMID 16141072